Clostridium difficile 630 (csbl/Jenior_CdifficileGENRE_2021): Porphyrin and chlorophyll metabolism
Organism: Clostridioides difficile 630
14 reactions and 11 genes.
The model file names no subsystems; reactions are grouped by the subsystem or pathway that their identifiers have in BiGG, VMH, KEGG or MetaCyc, so a group may be only a fragment of its pathway.

1. 5-aminolevulinate hydro-lyase (adding 5-aminolevulinate and cyclizing; porphobilinogen-forming) (rxn00029_c), EC 4.2.1.24
   2 5-Aminolevulinate → 2 H2O + H+ + Porphobilinogen  (cytosol)
   Genes: 272563.8.peg.3582

2. porphobilinogen:(4-[2-carboxyethyl]-3-[carboxymethyl]pyrrol-2-yl)methyltransferase (hydrolysing) (rxn00060_c), EC 2.5.1.61, 4.3.1.8
   H2O + 4 Porphobilinogen → 4 NH3 + Hydroxymethylbilane  (cytosol)
   Genes: 272563.8.peg.3584

3. Hydroxymethylbilane hydro-lyase(cyclizing) (rxn02264_c), EC 4.2.1.75
   Hydroxymethylbilane ⇌ H2O + UroporphyrinogenIII  (cytosol)
   Genes: 272563.8.peg.3583

4. L-threonine-O-3-phosphate carboxy-lyase (rxn04385_c), EC 4.1.1.81
   H+ + L-Threonine phosphate → CO2 + (R)-1-Aminopropan-2-yl phosphate  (cytosol)
   Genes: 272563.8.peg.3595

5. adenosylcobyric acid:(R)-1-aminopropan-2-yl phosphate ligase (rxn04384_c), EC 6.3.1.10
   ATP + (R)-1-Aminopropan-2-yl phosphate + Adenosylcobyric acid → ADP + Phosphate + H+ + Adenosyl cobinamide phosphate  (cytosol)
   Genes: 272563.8.peg.3596

6. Adenosyl cobinamide phosphate guanyltransferase (rxn03537_c), EC 2.7.7.62
   GTP + Adenosyl cobinamide phosphate → PPi + H+ + Adenosylcobinamide-GDP  (cytosol)
   Genes: 272563.8.peg.3601

7. Adenosylcobalamin 5'-phosphate synthase (rxn03538_c), EC 2.7.8.26
   alpha-Ribazole + Adenosylcobinamide-GDP ⇌ H+ + GMP + Calomide  (cytosol)
   Genes: 272563.8.peg.3600

8. adenosylcobyric acid synthase (glutamine-hydrolysing) (rxn03540_c), EC 6.3.5.10
   4 H2O + 4 ATP + 4 L-Glutamine + Adenosyl cobyrinate diamide → 4 ADP + 4 Phosphate + 4 L-Glutamate + 4 H+ + Adenosylcobyric acid  (cytosol)
   Genes: 272563.8.peg.3598

9. L-Glutamate:tRNA(Glu) ligase (AMP-forming) (rxn06937_c), EC 6.1.1.17, 6.1.1.24
   ATP + L-Glutamate + tRNA-Glu → PPi + AMP + H+ + L-Glutamyl-tRNA-Glu  (cytosol)
   Genes: 272563.8.peg.60

10. adenosylcobyric acid:(R)-1-aminopropan-2-ol ligase (ADP-forming) (rxn05054_c), EC 6.3.1.10
   ATP + 1-Aminopropan-2-ol + Adenosylcobyric acid → ADP + Phosphate + H+ + Adenosyl cobinamide  (cytosol)
   Genes: 272563.8.peg.3596

11. Adenosyl cobinamide kinase (rxn03536_c), EC 2.7.1.156
   ATP + Adenosyl cobinamide → ADP + H+ + Adenosyl cobinamide phosphate  (cytosol)
   Genes: 272563.8.peg.3601

12. rxn04413 (rxn04413_c), EC 2.7.1.156
   GTP + Adenosyl cobinamide → GDP + H+ + Adenosyl cobinamide phosphate  (cytosol)
   Genes: 272563.8.peg.3601

13. sirohydrochlorin cobalt-lyase (rxn04045_c), EC 4.99.1.3
   Co2+ + Sirohydrochlorin ⇌ 2 H+ + Cobalt-precorrin 2  (cytosol)
   Genes: 272563.8.peg.3585

14. Nicotinate-nucleotide:dimethylbenzimidazole phospho-D-ribosyltransferase (rxn02897_c), EC 2.4.2.21
   Nicotinate ribonucleotide + Dimethylbenzimidazole ⇌ H+ + Niacin + alpha-Ribazole 5'-phosphate  (cytosol)
   Genes: 272563.8.peg.3602